Transport, Inner Membrane in Achromobacter (part 1 of 2)
Subsystem of FigS1_workspace (cristalzucsd/Achromobacter_xylosoxidans), a genome-scale metabolic model of Achromobacter. It holds 275 reactions and 243 genes.

reaction | equation | compartment | EC | gene rule | PMID
Sucrose transport via PEP:Pyr  (periplasm) | Phosphoenolpyruvate [cytosol] + Sucrose [periplasm] -> Pyruvate [cytosol] + Sucrose 6-phosphate [cytosol] | several | - | 222.273.peg.2779 | -
Pyruvate reversible transport via proton symport (periplasm) | Pyruvate [periplasm] + H+ [periplasm] <-> H+ [cytosol] + Pyruvate [cytosol] | several | - | - | -
Taurine transport via ABC system (periplasm) | ATP [cytosol] + H2O [cytosol] + Taurine [periplasm] -> H+ [cytosol] + ADP [cytosol] + Phosphate [cytosol] + Taurine [cytosol] | several | 3.6.3.36 | 222.273.peg.2737 or 222.273.peg.2740 or 222.273.peg.4159 or 222.273.peg.2921 or 222.273.peg.2920 | -
2-oxoglutarate reversible transport via symport (periplasm) | H+ [periplasm] + 2-Oxoglutarate [periplasm] <-> 2-Oxoglutarate [cytosol] + H+ [cytosol] | several | - | 222.273.peg.4038 or 222.273.peg.4039 or 222.273.peg.5857 | -
D-xylose transport in via proton symport (periplasm) | H+ [periplasm] + D-Xylose [periplasm] -> H+ [cytosol] + D-Xylose [cytosol] | several | - | 222.273.peg.3529 | -
Thiamine transport via ABC system (periplasm) | ATP [cytosol] + H2O [cytosol] + Thiamin [periplasm] -> H+ [cytosol] + ADP [cytosol] + Phosphate [cytosol] + Thiamin [cytosol] | several | - | 222.273.peg.35 | -
Trehalose transport via PEP:Pyr PTS (periplasm) | Phosphoenolpyruvate [cytosol] + Trehalose [periplasm] -> Alpha,alpha'-Trehalose 6-phosphate [cytosol] + Pyruvate [cytosol] | several | 2.7.1.69 | 222.273.peg.3329 | -
L-valine transport via ABC system (periplasm) | L-Valine [periplasm] + ATP [cytosol] + H2O [cytosol] -> H+ [cytosol] + ADP [cytosol] + Phosphate [cytosol] + L-Valine [cytosol] | several | - | (222.273.peg.1727 or 222.273.peg.3146 or 222.273.peg.3147 or 222.273.peg.3240 or 222.273.peg.3962 or 222.273.peg.5582 or 222.273.peg.5619) and (222.273.peg.3148 or 222.273.peg.3241 or 222.273.peg.3963 or 222.273.peg.4684 or 222.273.peg.5581 or 222.273.peg.5618) and (222.273.peg.3149 or 222.273.peg.3964 or 222.273.peg.5580) and (222.273.peg.3150 or 222.273.peg.3965 or 222.273.peg.5579) and (222.273.peg.3151 or 222.273.peg.3163) | -
Xanthosine transport via proton symport (periplasm) | H+ [periplasm] + Xanthosine [periplasm] <-> H+ [cytosol] + Xanthosine [cytosol] | several | - | 222.273.peg.55 | -
D-xylose transport via ABC system (periplasm) | ATP [cytosol] + D-Xylose [periplasm] + H2O [cytosol] -> H+ [cytosol] + ADP [cytosol] + Phosphate [cytosol] + D-Xylose [cytosol] | several | - | 222.273.peg.4666 and 222.273.peg.4667 and 222.273.peg.4668 | -
L-xylulose transport in via proton symport (periplasm) | H+ [periplasm] + L-Xylulose [periplasm] -> H+ [cytosol] + L-Xylulose [cytosol] | several | - | 222.273.peg.5343 and 222.273.peg.2174 and 222.273.peg.2173 | -
Acetoacetate transport via proton symport  (periplasm) | H+ [periplasm] + Acetoacetate [periplasm] <-> H+ [cytosol] + Acetoacetate [cytosol] | several | - | 222.273.peg.5601 | -
N-acetyl-D-mannosamine transport via PTS  (periplasm) | Phosphoenolpyruvate [cytosol] + N-Acetyl-D-mannosamine [periplasm] -> N-Acetyl-D-mannosamine 6-phosphate [cytosol] + Pyruvate [cytosol] | several | - | - | -
Na+/Acetate symport (periplasm) | Sodium [periplasm] + Acetate [periplasm] -> Acetate [cytosol] + Sodium [cytosol] | several | - | 222.273.peg.1186 | -
Acetate reversible transport via proton symport (periplasm) | H+ [periplasm] + Acetate [periplasm] <-> Acetate [cytosol] + H+ [cytosol] | several | - | 222.273.peg.4807 | -
Adenine transport via proton symport (reversible) (periplasm) | H+ [periplasm] + Adenine [periplasm] <-> H+ [cytosol] + Adenine [cytosol] | several | - | 222.273.peg.5504 or 222.273.peg.3279 or 222.273.peg.3280 | -
CO2 transporter via diffusion (periplasm) | CO2 [periplasm] <-> CO2 [cytosol] | several | - | none (spontaneous) | -
L-alanine transport via ABC system (periplasm) | ATP [cytosol] + H2O [cytosol] + L-Alanine [periplasm] -> H+ [cytosol] + ADP [cytosol] + Phosphate [cytosol] + L-Alanine [cytosol] | several | - | (222.273.peg.1727 or 222.273.peg.3146 or 222.273.peg.3147 or 222.273.peg.3240 or 222.273.peg.3962 or 222.273.peg.5582 or 222.273.peg.5619) and (222.273.peg.3148 or 222.273.peg.3241 or 222.273.peg.3963 or 222.273.peg.4684 or 222.273.peg.5581 or 222.273.peg.5618) and (222.273.peg.3149 or 222.273.peg.3964 or 222.273.peg.5580) and (222.273.peg.3150 or 222.273.peg.3965 or 222.273.peg.5579) and (222.273.peg.3151 or 222.273.peg.3163) | -
D-allose transport via ABC system (periplasm) | D-Allose [periplasm] + ATP [cytosol] + H2O [cytosol] -> H+ [cytosol] + D-Allose [cytosol] + ADP [cytosol] + Phosphate [cytosol] | several | - | 222.273.peg.4667 | -
Allantoin transport in via proton symport (periplasm) | H+ [periplasm] + Allantoin [periplasm] <-> H+ [cytosol] + Allantoin [cytosol] | several | - | 222.273.peg.3751 | -
L-ascorbate transport via PEP:Pyr PTS (periplasm) | Phosphoenolpyruvate [cytosol] + L-Ascorbate [periplasm] -> L-ascorbate-6-phosphate [cytosol] + Pyruvate [cytosol] | several | - | 222.273.peg.2198 | -
L-asparagine reversible transport via proton symport (periplasm) | H+ [periplasm] + L-Asparagine [periplasm] <-> H+ [cytosol] + L-Asparagine [cytosol] | several | - | 222.273.peg.321 | -
L-aspartate transport via ABC system (periplasm) | ATP [cytosol] + L-Aspartate [periplasm] + H2O [cytosol] -> H+ [cytosol] + L-Aspartate [cytosol] + ADP [cytosol] + Phosphate [cytosol] | several | 3.6.3.21 | (222.273.peg.14 or 222.273.peg.562 or 222.273.peg.3385) and (222.273.peg.12 or 222.273.peg.560 or 222.273.peg.2797 or 222.273.peg.4847 or 222.273.peg.5507 or 222.273.peg.5721) and (222.273.peg.13 or 222.273.peg.561 or 222.273.peg.644 or 222.273.peg.2935) and 222.273.peg.15 | -
L-aspartate uptake via facillitated diffusion | L-Aspartate [periplasm] <-> L-Aspartate [cytosol] | several | - | 222.273.peg.4685 | -
L-aspartate transport in via proton symport (periplasm) | H+ [periplasm] + L-Aspartate [periplasm] -> H+ [cytosol] + L-Aspartate [cytosol] | several | - | 222.273.peg.2030 | -
Guanine transport via diffusion (periplasm) | Guanine [periplasm] <-> Guanine [cytosol] | several | - | 222.273.peg.3279 | -
Aspartate transport via proton symport (2 H) (periplasm) | 2 H+ [periplasm] + L-Aspartate [periplasm] -> 2 H+ [cytosol] + L-Aspartate [cytosol] | several | - | 222.273.peg.2030 | -
Hypoxanthine transport (periplasm) | Hypoxanthine [periplasm] <-> Hypoxanthine [cytosol] | several | - | 222.273.peg.3279 | -
Nicotinic acid uptake (periplasm) | Nicotinate [periplasm] -> Nicotinate [cytosol] | several | - | - | -
Carnitine/butyrobetaine antiporter (periplasm) | Gamma-butyrobetaine [cytosol] + L-Carnitine [periplasm] -> Gamma-butyrobetaine [periplasm] + L-Carnitine [cytosol] | several | - | 222.273.peg.1299 | -
L-carnitine outward transport (H+ antiport) | H+ [periplasm] + L-Carnitine [periplasm] <-> H+ [cytosol] + L-Carnitine [cytosol] | several | - | 222.273.peg.4756 | -
Deoxyinosine transport in via proton symport (periplasm) | Deoxyinosine [periplasm] + H+ [periplasm] -> H+ [cytosol] + Deoxyinosine [cytosol] | several | - | 222.273.peg.4093 | -
Deoxyuridine transport in via proton symport (periplasm) | H+ [periplasm] + Deoxyuridine [periplasm] -> Deoxyuridine [cytosol] + H+ [cytosol] | several | - | 222.273.peg.4047 | -
D-fructose transport via PEP:Pyr PTS (periplasm) | Phosphoenolpyruvate [cytosol] + D-Fructose [periplasm] -> D-Fructose 1-phosphate [cytosol] + Pyruvate [cytosol] | several | - | 222.273.peg.2198 and 222.273.peg.2197 | -
D-galactarte transport via proton symport, reversible (periplasm) | H+ [periplasm] + D-Galactarate [periplasm] <-> H+ [cytosol] + D-Galactarate [cytosol] | several | - | 222.273.peg.5494 | -
Fumarate transport via proton symport (2 H) (periplasm) | Fumarate [periplasm] + 2 H+ [periplasm] -> 2 H+ [cytosol] + Fumarate [cytosol] | several | - | 222.273.peg.2030 | -
Fumarate transport via diffusion in (periplasm) | Fumarate [periplasm] <-> Fumarate [cytosol] | several | - | 222.273.peg.4685 | -
Succinate:fumarate antiporter (periplasm) | Fumarate [periplasm] + Succinate [cytosol] <-> Succinate [periplasm] + Fumarate [cytosol] | several | - | - | -
Succinate transport via proton symport (2 H) (periplasm) | 2 H+ [periplasm] + Succinate [periplasm] -> 2 H+ [cytosol] + Succinate [cytosol] | several | - | 222.273.peg.2030 or 222.273.peg.4862 | -
Tartrate/succinate antiporter (periplasm) | L-tartrate [periplasm] + Succinate [cytosol] <-> L-tartrate [cytosol] + Succinate [periplasm] | several | - | 222.273.peg.5766 | -
Succinate:malate antiporter (periplasm) | L-Malate [periplasm] + Succinate [cytosol] <-> Succinate [periplasm] + L-Malate [cytosol] | several | - | - | -
Succinate transport via diffusion in (periplasm) | Succinate [periplasm] <-> Succinate [cytosol] | several | - | 222.273.peg.4685 | -
Citrate transport via succinate antiport (periplasm) | Citrate [periplasm] + Succinate [cytosol] -> Succinate [periplasm] + Citrate [cytosol] | several | - | 222.273.peg.5766 | -
Cytosine transport in via proton symport (periplasm) | H+ [periplasm] + Cytosine [periplasm] -> H+ [cytosol] + Cytosine [cytosol] | several | - | - | -
Cyanate transport via proton symport (periplasm) | H+ [periplasm] + Cyanate [periplasm] -> H+ [cytosol] + Cyanate [cytosol] | several | - | 222.273.peg.5127 | -
Acetaldehyde reversible transport (periplasm) | Acetaldehyde [periplasm] <-> Acetaldehyde [cytosol] | several | - | none (spontaneous) | -
2-dehydro-3-deoxy-D-gluconate transport via proton symport, reversible (periplasm) | H+ [periplasm] + 2-Dehydro-3-deoxy-D-gluconate [periplasm] <-> 2-Dehydro-3-deoxy-D-gluconate [cytosol] + H+ [cytosol] | several | - | 222.273.peg.4380 | -
Butanesulfonate transport via ABC system (periplasm) | ATP [cytosol] + Butanesulfonate [periplasm] + H2O [cytosol] -> H+ [cytosol] + ADP [cytosol] + Phosphate [cytosol] + Butanesulfonate [cytosol] | several | - | (222.273.peg.368 and 222.273.peg.363 and 222.273.peg.361) or (222.273.peg.2737 and 222.273.peg.2740 and (222.273.peg.2738 or 222.273.peg.2739)) | -
Ethanesulfonate transport via ABC system (periplasm) | ATP [cytosol] + H2O [cytosol] + Ethanesulfonate [periplasm] -> H+ [cytosol] + ADP [cytosol] + Phosphate [cytosol] + Ethanesulfonate [cytosol] | several | - | 222.273.peg.368 and 222.273.peg.363 and 222.273.peg.361 | -
Butyrate transport via proton symport, reversible (periplasm) | H+ [periplasm] + Butyrate (n-C4:0) [periplasm] <-> H+ [cytosol] + Butyrate (n-C4:0) [cytosol] | several | - | 222.273.peg.5601 | -
Enterochelin transport (secretion) | H+ [periplasm] + Enterochelin [cytosol] -> H+ [cytosol] + Enterochelin [periplasm] | several | - | 222.273.peg.122 | -
Sulfoacetate transport via ABC system (periplasm) | ATP [cytosol] + Sulfoacetate [periplasm] + H2O [cytosol] -> H+ [cytosol] + Sulfoacetate [cytosol] + ADP [cytosol] + Phosphate [cytosol] | several | - | 222.273.peg.368 and 222.273.peg.363 and 222.273.peg.361 or (222.273.peg.2921 or 222.273.peg.2920) | -
Protoheme transport via ABC system (periplasm) | ATP [cytosol] + H2O [cytosol] + Protoheme [cytosol] -> H+ [cytosol] + Protoheme [periplasm] + ADP [cytosol] + Phosphate [cytosol] | several | 3.6.3.41 | (222.273.peg.2380 or 222.273.peg.2382) and 222.273.peg.2384 and 222.273.peg.2383 and 222.273.peg.2382 | -
Cronobetaine outward transport (H+ antiport) | Crotonobetaine [periplasm] + H+ [periplasm] <-> H+ [cytosol] + Crotonobetaine [cytosol] | several | - | 222.273.peg.4756 | -
Phenylacetaldehyde reversible transport via proton symport (periplasm) | H+ [periplasm] + Phenylacetaldehyde [periplasm] <-> H+ [cytosol] + Phenylacetaldehyde [cytosol] | several | - | - | -
Isethionate transport via ABC system (periplasm) | Isethionic acid [periplasm] + ATP [cytosol] + H2O [cytosol] -> H+ [cytosol] + ADP [cytosol] + Phosphate [cytosol] + Isethionic acid [cytosol] | several | - | (222.273.peg.2737 and 222.273.peg.2740 and (222.273.peg.2738 or 222.273.peg.2739)) or (222.273.peg.368 and 222.273.peg.363 and 222.273.peg.361) or 222.273.peg.2921 | -
Na+/myo-inositol symporter (periplasm) | Sodium [periplasm] + Myo-Inositol [periplasm] -> Myo-Inositol [cytosol] + Sodium [cytosol] | several | - | - | -
Methanesulfonate transport via ABC system (periplasm) | ATP [cytosol] + H2O [cytosol] + Methanesulfonate [periplasm] -> H+ [cytosol] + ADP [cytosol] + Phosphate [cytosol] + Methanesulfonate [cytosol] | several | - | 222.273.peg.368 and 222.273.peg.363 and 222.273.peg.361 or (222.273.peg.2920 or 222.273.peg.2921) | -
Formaldehyde transport via diffusion (periplasm) | Formaldehyde [periplasm] <-> Formaldehyde [cytosol] | several | - | none (spontaneous) | -
Shikimate transport in via proton symport (periplasm) | H+ [periplasm] + Shikimate [periplasm] -> H+ [cytosol] + Shikimate [cytosol] | several | - | 222.273.peg.2421 | -
L-lactate reversible transport via proton symport (periplasm) | H+ [periplasm] + L-Lactate [periplasm] <-> H+ [cytosol] + L-Lactate [cytosol] | several | - | - | -
Malate transport via proton symport (2 H) (periplasm) | 2 H+ [periplasm] + L-Malate [periplasm] -> 2 H+ [cytosol] + L-Malate [cytosol] | several | - | 222.273.peg.2030 | -
Malate transport via proton symport (3 H) (periplasm) | 3 H+ [periplasm] + L-Malate [periplasm] -> 3 H+ [cytosol] + L-Malate [cytosol] | several | - | 222.273.peg.1086 or 222.273.peg.5829 or 222.273.peg.1121 or 222.273.peg.163 or 222.273.peg.2722 | -
Maltose transport via ABC system (periplasm) | Maltose [periplasm] + ATP [cytosol] + H2O [cytosol] -> H+ [cytosol] + Maltose [cytosol] + ADP [cytosol] + Phosphate [cytosol] | several | 3.6.3.19 | 222.273.peg.74 and 222.273.peg.599 and 222.273.peg.600 and 222.273.peg.654 and 222.273.peg.656 and 222.273.peg.1268 and 222.273.peg.2082 and 222.273.peg.2252 and 222.273.peg.2804 and 222.273.peg.2919 and 222.273.peg.3288 and 222.273.peg.3545 and 222.273.peg.4780 and 222.273.peg.4794 and 222.273.peg.5553 and 222.273.peg.5554 | -
Maltohexaose transport via ABC system (periplasm) | ATP [cytosol] + H2O [cytosol] + Maltohexaose [periplasm] -> H+ [cytosol] + ADP [cytosol] + Phosphate [cytosol] + Maltohexaose [cytosol] | several | - | 222.273.peg.74 and 222.273.peg.599 and 222.273.peg.600 and 222.273.peg.654 and 222.273.peg.656 and 222.273.peg.1268 and 222.273.peg.2082 and 222.273.peg.2252 and 222.273.peg.2804 and 222.273.peg.2919 and 222.273.peg.3288 and 222.273.peg.3545 and 222.273.peg.4780 and 222.273.peg.4794 and 222.273.peg.5553 and 222.273.peg.5554 | -
Maltotriose transport via ABC system (periplasm) | ATP [cytosol] + Maltotriose [periplasm] + H2O [cytosol] -> H+ [cytosol] + ADP [cytosol] + Phosphate [cytosol] + Maltotriose [cytosol] | several | 3.6.3 | 222.273.peg.74 and 222.273.peg.599 and 222.273.peg.600 and 222.273.peg.654 and 222.273.peg.656 and 222.273.peg.1268 and 222.273.peg.2082 and 222.273.peg.2252 and 222.273.peg.2804 and 222.273.peg.2919 and 222.273.peg.3288 and 222.273.peg.3545 and 222.273.peg.4780 and 222.273.peg.4794 and 222.273.peg.5553 and 222.273.peg.5554 | -
Maltotetraose transport via ABC system (periplasm) | Maltotetraose [periplasm] + ATP [cytosol] + H2O [cytosol] -> H+ [cytosol] + ADP [cytosol] + Phosphate [cytosol] + Maltotetraose [cytosol] | several | 3.6.3 | 222.273.peg.74 and 222.273.peg.599 and 222.273.peg.600 and 222.273.peg.654 and 222.273.peg.656 and 222.273.peg.1268 and 222.273.peg.2082 and 222.273.peg.2252 and 222.273.peg.2804 and 222.273.peg.2919 and 222.273.peg.3288 and 222.273.peg.3545 and 222.273.peg.4780 and 222.273.peg.4794 and 222.273.peg.5553 and 222.273.peg.5554 | -
Coprogen transport via ABC system (periplasm) | ATP [cytosol] + H2O [cytosol] + Coprogen [periplasm] -> H+ [cytosol] + ADP [cytosol] + Phosphate [cytosol] + Coprogen [cytosol] | several | - | 222.273.peg.5033 and 222.273.peg.2878 | -
2-O-alpha-mannosyl-D-glycerate transport via PEP:Pyr PTS (periplasm) | Phosphoenolpyruvate [cytosol] + 2(alpha-D-Mannosyl)-D-glycerate [periplasm] -> 2(alpha-D-Mannosyl-6-phosphate)-D-glycerate [cytosol] + Pyruvate [cytosol] | several | - | 222.273.peg.5748 and 222.273.peg.2198 | -
Mannitol transport via PEP:Pyr PTS (periplasm) | Phosphoenolpyruvate [cytosol] + D-Mannitol [periplasm] -> D-Mannitol 1-phosphate [cytosol] + Pyruvate [cytosol] | several | - | 222.273.peg.2198 | -
NMN permease (periplasm) | NMN [periplasm] -> NMN [cytosol] | several | - | 222.273.peg.2339 or 222.273.peg.1612 | -
Pantothenate sodium symporter (periplasm) | (R)-Pantothenate [periplasm] + Sodium [periplasm] -> (R)-Pantothenate [cytosol] + Sodium [cytosol] | several | - | - | -
D-methionine transport via ABC system (periplasm) | ATP [cytosol] + H2O [cytosol] + D-Methionine [periplasm] -> H+ [cytosol] + D-Methionine [cytosol] + ADP [cytosol] + Phosphate [cytosol] | several | - | ((222.273.peg.359 or 222.273.peg.367 or 222.273.peg.921 or 222.273.peg.3130 or 222.273.peg.4113 or 222.273.peg.5639 or 222.273.peg.5762) and (222.273.peg.365 or 222.273.peg.918 or 222.273.peg.919)) or 222.273.peg.366 or 222.273.peg.920 or 222.273.peg.4112 | -
L-idonate transport via proton symport, reversible (periplasm) | H+ [periplasm] + L-Idonate [periplasm] <-> H+ [cytosol] + L-Idonate [cytosol] | several | 3.6.3 | 222.273.peg.182 | -
L-isoleucine transport via ABC system (periplasm) | ATP [cytosol] + L-Isoleucine [periplasm] + H2O [cytosol] -> H+ [cytosol] + ADP [cytosol] + Phosphate [cytosol] + L-Isoleucine [cytosol] | several | - | (222.273.peg.1727 or 222.273.peg.3146 or 222.273.peg.3147 or 222.273.peg.3240 or 222.273.peg.3962 or 222.273.peg.5582 or 222.273.peg.5619) and (222.273.peg.3148 or 222.273.peg.3241 or 222.273.peg.3963 or 222.273.peg.4684 or 222.273.peg.5581 or 222.273.peg.5618) and (222.273.peg.3149 or 222.273.peg.3964 or 222.273.peg.5580) and (222.273.peg.3150 or 222.273.peg.3965 or 222.273.peg.5579) and (222.273.peg.3151 or 222.273.peg.3163) | -
Indole transport via proton symport, irreversible (periplasm) | H+ [cytosol] + Indole [cytosol] -> H+ [periplasm] + Indole [periplasm] | several | - | 222.273.peg.2544 and 222.273.peg.2543 and 222.273.peg.535 | -
L-proline transport via ABC system (periplasm) | ATP [cytosol] + L-Proline [periplasm] + H2O [cytosol] -> H+ [cytosol] + ADP [cytosol] + Phosphate [cytosol] + L-Proline [cytosol] | several | - | 222.273.peg.4674 and 222.273.peg.4675 | -
L-proline reversible transport via proton symport (periplasm) | H+ [periplasm] + L-Proline [periplasm] <-> H+ [cytosol] + L-Proline [cytosol] | several | - | 222.273.peg.4756 or 222.273.peg.321 | -
Na+/Proline-L symporter (periplasm) | Sodium [periplasm] + L-Proline [periplasm] -> L-Proline [cytosol] + Sodium [cytosol] | several | - | 222.273.peg.301 | -
Putrescine transport via ABC system (periplasm) | Putrescine [periplasm] + ATP [cytosol] + H2O [cytosol] -> H+ [cytosol] + ADP [cytosol] + Phosphate [cytosol] + Putrescine [cytosol] | several | 3.6.3.31 | (222.273.peg.1922 and 222.273.peg.1923 and 222.273.peg.1921 and 222.273.peg.1924) or (222.273.peg.4727 and (222.273.peg.4728 or 222.273.peg.3257) and 222.273.peg.4730 and 222.273.peg.4729) | -
Putrescine/ornithine antiporter (periplasm) | Putrescine [periplasm] + Ornithine [cytosol] <-> Ornithine [periplasm] + Putrescine [cytosol] | several | - | 222.273.peg.1013 | -
Ornithine transport via ABC system (periplasm) | ATP [cytosol] + Ornithine [periplasm] + H2O [cytosol] -> H+ [cytosol] + ADP [cytosol] + Phosphate [cytosol] + Ornithine [cytosol] | several | 3.6.3.21 | 222.273.peg.3943 and 222.273.peg.5057 and 222.273.peg.5056 | -
Adenosylcobalamin transport via ABC system (periplasm) | ATP [cytosol] + Adenosylcobalamin [periplasm] + H2O [cytosol] -> Adenosylcobalamin [cytosol] + H+ [cytosol] + ADP [cytosol] + Phosphate [cytosol] | several | - | 222.273.peg.5033 and 222.273.peg.5032 | -
L-carnitine transport via ABC system (periplasm) | ATP [cytosol] + L-Carnitine [periplasm] + H2O [cytosol] -> H+ [cytosol] + ADP [cytosol] + Phosphate [cytosol] + L-Carnitine [cytosol] | several | - | 222.273.peg.4674 and 222.273.peg.4675 | -
Crotonobetaine transport via ABC system (periplasm) | Crotonobetaine [periplasm] + ATP [cytosol] + H2O [cytosol] -> H+ [cytosol] + Crotonobetaine [cytosol] + ADP [cytosol] + Phosphate [cytosol] | several | - | (222.273.peg.4676 or 222.273.peg.1365) and 222.273.peg.4674 | -
D-fructuronate transport via proton symport, reversible (periplasm) | H+ [periplasm] + D-Fructuronate [periplasm] <-> H+ [cytosol] + D-Fructuronate [cytosol] | several | - | 222.273.peg.182 | -
D-ribose transport via ABC system (periplasm) | ATP [cytosol] + D-Ribose [periplasm] + H2O [cytosol] -> H+ [cytosol] + D-Ribose [cytosol] + ADP [cytosol] + Phosphate [cytosol] | several | 3.6.3.17 | (222.273.peg.5511 and 222.273.peg.4667) or (222.273.peg.4668 and 222.273.peg.4667) | -
D-glycerate transport via proton symport, reversible (periplasm) | H+ [periplasm] + (R)-Glycerate [periplasm] <-> H+ [cytosol] + (R)-Glycerate [cytosol] | several | - | 222.273.peg.5494 or 222.273.peg.5494 | -
S-methylmethionine permease (periplasm) | H+ [periplasm] + S-Methyl-L-methionine [periplasm] -> H+ [cytosol] + S-Methyl-L-methionine [cytosol] | several | - | 222.273.peg.3212 | -
Glycolate transport via sodium symport (periplasm) | Sodium [periplasm] + Glycolate [periplasm] -> Glycolate [cytosol] + Sodium [cytosol] | several | - | 222.273.peg.1186 | -
Glycolate transport via proton symport, reversible (periplasm) | H+ [periplasm] + Glycolate [periplasm] <-> H+ [cytosol] + Glycolate [cytosol] | several | - | - | -
Glycerol transport via channel (periplasm) | Glycerol [cytosol] <-> Glycerol [periplasm] | several | - | - | -
H2O transport via diffusion (periplasm) | H2O [periplasm] <-> H2O [cytosol] | several | - | 222.273.peg.3899 | -
L-glutamine transport via ABC system (periplasm) | ATP [cytosol] + L-Glutamine [periplasm] + H2O [cytosol] -> H+ [cytosol] + ADP [cytosol] + Phosphate [cytosol] + L-Glutamine [cytosol] | several | 3.6.3.21 | 222.273.peg.3229 and 222.273.peg.3228 and 222.273.peg.3230 | -
L-glutamate transport via ABC system (periplasm) | ATP [cytosol] + H2O [cytosol] + L-Glutamate [periplasm] -> H+ [cytosol] + ADP [cytosol] + Phosphate [cytosol] + L-Glutamate [cytosol] | several | 3.6.3.21 | 222.273.peg.14 and 222.273.peg.12 and 222.273.peg.13 and 222.273.peg.15 | -
4-aminobutyrate/glutamate antiport (periplasm) | 4-Aminobutanoate [cytosol] + L-Glutamate [periplasm] <-> 4-Aminobutanoate [periplasm] + L-Glutamate [cytosol] | several | - | 222.273.peg.5051 | -
4-aminobutyrate transport in via proton symport (periplasm) | H+ [periplasm] + 4-Aminobutanoate [periplasm] -> H+ [cytosol] + 4-Aminobutanoate [cytosol] | several | - | 222.273.peg.4229 | -
L-glutamate transport via proton symport, reversible (periplasm) | H+ [periplasm] + L-Glutamate [periplasm] <-> H+ [cytosol] + L-Glutamate [cytosol] | several | - | 222.273.peg.2030 | -
3-hydroxycinnamic acid transport via proton symport, reversible (periplasm) | H+ [periplasm] + 3-hydroxycinnamic acid [periplasm] <-> H+ [cytosol] + 3-hydroxycinnamic acid [cytosol] | several | - | 222.273.peg.4757 | -
L-histidine transport via ABC system (periplasm) | L-Histidine [periplasm] + ATP [cytosol] + H2O [cytosol] -> H+ [cytosol] + ADP [cytosol] + Phosphate [cytosol] + L-Histidine [cytosol] | several | 3.6.3.21 | 222.273.peg.3943 and 222.273.peg.5057 or 222.273.peg.5056 or 222.273.peg.5058 | -
L-histidine reversible transport via proton symport (periplasm) | H+ [periplasm] + L-Histidine [periplasm] <-> H+ [cytosol] + L-Histidine [cytosol] | several | - | 222.273.peg.321 | -
Na+/glutamate symport (periplasm) | Sodium [periplasm] + L-Glutamate [periplasm] -> L-Glutamate [cytosol] + Sodium [cytosol] | several | - | 222.273.peg.809 | -
Glyceraldehyde facilitated diffusion (periplasm) | D-Glyceraldehyde [periplasm] <-> D-Glyceraldehyde [cytosol] | several | - | 222.273.peg.3899 | -
1,4-alpha-D-glucan transport via ABC system (periplasm) | 1,4-alpha-D-glucan [periplasm] + ATP [cytosol] + H2O [cytosol] -> H+ [cytosol] + ADP [cytosol] + Phosphate [cytosol] + 1,4-alpha-D-glucan [cytosol] | several | - | 222.273.peg.3157 and 222.273.peg.3155 | -
D-galacturonate transport via proton symport, reversible (periplasm) | H+ [periplasm] + D-Galacturonate [periplasm] <-> H+ [cytosol] + D-Galacturonate [cytosol] | several | - | 222.273.peg.5494 or 222.273.peg.5342 | -
D-gluconate transport via proton symport, reversible (periplasm) | H+ [periplasm] + D-Gluconate [periplasm] <-> H+ [cytosol] + D-Gluconate [cytosol] | several | - | 222.273.peg.182 | -
D-glucose transport via PEP:Pyr PTS (periplasm) | Phosphoenolpyruvate [cytosol] + D-Glucose [periplasm] -> D-Glucose 6-phosphate [cytosol] + Pyruvate [cytosol] | several | - | 222.273.peg.2198 | -
D-glucarate transport via proton symport, reversible (periplasm) | H+ [periplasm] + D-Glucarate [periplasm] <-> H+ [cytosol] + D-Glucarate [cytosol] | several | - | 222.273.peg.5494 | -
Urea transport via facilitate diffusion (periplasm) | Urea [periplasm] <-> Urea [cytosol] | several | - | 222.273.peg.2744 | -
Xanthine transport in via proton symport (periplasm) | H+ [periplasm] + Xanthine [periplasm] -> H+ [cytosol] + Xanthine [cytosol] | several | - | 222.273.peg.5504 | -
Sn-Glycerol 3-phosphate transport via ABC system (periplasm) | ATP [cytosol] + H2O [cytosol] + Glycerol 3-phosphate [periplasm] -> H+ [cytosol] + Glycerol 3-phosphate [cytosol] + ADP [cytosol] + Phosphate [cytosol] | several | 3.6.3.20 | 222.273.peg.3154 and 222.273.peg.3157 and 222.273.peg.3156 and 222.273.peg.3155 | -
3-phenylpropionate transport via proton symport, reversible (periplasm) | Phenylpropanoate [periplasm] + H+ [periplasm] <-> H+ [cytosol] + Phenylpropanoate [cytosol] | several | - | 222.273.peg.2748 | -
D-glucuronate transport via proton symport, reversible (periplasm) | H+ [periplasm] + D-Glucuronate [periplasm] <-> H+ [cytosol] + D-Glucuronate [cytosol] | several | - | 222.273.peg.4380 | -
N-acetylmuramate transport via PEP:Pyr PTS (periplasm) | Phosphoenolpyruvate [cytosol] + N-Acetylmuramate [periplasm] -> N-acetylmuramate 6-phosphate [cytosol] + Pyruvate [cytosol] | several | - | 222.273.peg.2198 | -
D-galactose transport via ABC system (periplasm) | D-Galactose [periplasm] + ATP [cytosol] + H2O [cytosol] -> H+ [cytosol] + ADP [cytosol] + Phosphate [cytosol] + D-Galactose [cytosol] | several | 3.6.3.17 | 222.273.peg.4668 and 222.273.peg.4667 | -
Guanine transport in via proton symport (periplasm) | H+ [periplasm] + Guanine [periplasm] -> H+ [cytosol] + Guanine [cytosol] | several | - | 222.273.peg.5504 | -
3-(3-hydroxyphenyl)propionate transport via proton symport, reversible (periplasm) | H+ [periplasm] + 3-(3-hydroxy-phenyl)propionate [periplasm] <-> H+ [cytosol] + 3-(3-hydroxy-phenyl)propionate [cytosol] | several | - | 222.273.peg.4757 | -
Aerobactin transport via ABC system (periplasm) | ATP [cytosol] + Aerobactin [periplasm] + H2O [cytosol] -> H+ [cytosol] + ADP [cytosol] + Phosphate [cytosol] + Aerobactin [cytosol] | several | - | 222.273.peg.5033 or 222.273.peg.2878 | -
Arsenite efflux via ATP hydrolysis (periplasm) | Arsenite [cytosol] + ATP [cytosol] + H2O [cytosol] -> H+ [cytosol] + ADP [cytosol] + Phosphate [cytosol] + Arsenite [periplasm] | several | 3.6.3.16 | 222.273.peg.4548 | -
H2s transport (periplasm) | Hydrogen sulfide [cytosol] -> Hydrogen sulfide [periplasm] | several | - | none (spontaneous) | -
Cellobiose transport via PEPPyr PTS | Phosphoenolpyruvate [cytosol] + Cellobiose [extracellular space] -> 6-Phospho-beta-D-glucosyl-(1,4)-D-glucose [cytosol] + Pyruvate [cytosol] | several | - | 222.273.peg.2198 and 222.273.peg.5120 | -
D-mannose transport via PEP:Pyr PTS (periplasm) | D-Mannose [periplasm] + Phosphoenolpyruvate [cytosol] -> D-Mannose 6-phosphate [cytosol] + Pyruvate [cytosol] | several | - | 222.273.peg.2198 | -
Maltose transport via PEP:Pyr PTS (periplasm) | Maltose [periplasm] + Phosphoenolpyruvate [cytosol] -> Maltose 6'-phosphate [cytosol] + Pyruvate [cytosol] | several | - | 222.273.peg.2198 | -
D-glucose transport via ABC system (periplasm) | ATP [cytosol] + H2O [cytosol] + D-Glucose [periplasm] -> H+ [cytosol] + ADP [cytosol] + Phosphate [cytosol] + D-Glucose [cytosol] | several | 3.6.3.17 | 222.273.peg.4667 and 222.273.peg.4668 | -
L-homoserineserine efflux via proton symport | H+ [periplasm] + L-Homoserine [cytosol] -> H+ [cytosol] + L-Homoserine [periplasm] | several | - | 222.273.peg.5649 or 222.273.peg.5646 or 222.273.peg.114 or 222.273.peg.133 or 222.273.peg.162 or 222.273.peg.828 or 222.273.peg.2331 or 222.273.peg.2994 or 222.273.peg.4137 or 222.273.peg.4526 or 222.273.peg.5646 or 222.273.peg.5705 or 222.273.peg.5706 | -
O-Acetyl-L-serine export via facilitated transport | O-Acetyl-L-serine [cytosol] -> O-Acetyl-L-serine [periplasm] | several | - | 222.273.peg.828 or 222.273.peg.17 | -
2-Acyl-sn-glycero-3-phosphoethanolamine (n-C12:0) transporter via facilitated diffusion (periplasm) | 2-Acyl-sn-glycero-3-phosphoethanolamine (n-C12:0) [periplasm] -> 2-Acyl-sn-glycero-3-phosphoethanolamine (n-C12:0) [cytosol] | several | - | 222.273.peg.1346 | -
Sn-glycerol-3-phosphoglycerol transport via ABC system (periplasm) | ATP [cytosol] + H2O [cytosol] + Glycerophosphoglycerol [periplasm] -> Glycerophosphoglycerol [cytosol] + H+ [cytosol] + ADP [cytosol] + Phosphate [cytosol] | several | - | 222.273.peg.3154 and 222.273.peg.3157 and 222.273.peg.3156 and 222.273.peg.3155 | -
Sn-glycerol-3-phosphoethanolamine transport via ABC system (periplasm) | ATP [cytosol] + H2O [cytosol] + Sn-Glycero-3-phospho-1-inositol [periplasm] -> H+ [cytosol] + ADP [cytosol] + Phosphate [cytosol] + Sn-Glycero-3-phospho-1-inositol [cytosol] | several | - | 222.273.peg.3154 and 222.273.peg.3157 and 222.273.peg.3156 and 222.273.peg.3155 | -
Sn-glycerol-3-phosphoserine transport via ABC system (periplasm) | ATP [cytosol] + H2O [cytosol] + Glycerophosphoserine [periplasm] -> Glycerophosphoserine [cytosol] + H+ [cytosol] + ADP [cytosol] + Phosphate [cytosol] | several | - | 222.273.peg.3154 and 222.273.peg.3157 and 222.273.peg.3156 and 222.273.peg.3155 | -
2-Acyl-sn-glycero-3-phosphatidate (n-C12:0) transporter via facilitated diffusion (periplasm) | 2-dodecanoyl-sn-glycerol 3-phosphate [periplasm] -> 2-dodecanoyl-sn-glycerol 3-phosphate [cytosol] | several | - | 222.273.peg.1346 | -
2-Acyl-sn-glycero-3-phosphoglycerol (n-C18:0) transporter via facilitated diffusion (periplasm) | 2-Acyl-sn-glycero-3-phosphoglycerol (n-C18:0) [periplasm] -> 2-Acyl-sn-glycero-3-phosphoglycerol (n-C18:0) [cytosol] | several | - | 222.273.peg.1346 | -
2-Acyl-sn-glycero-3-phosphoglycerol (n-C14:1) transporter via facilitated diffusion (periplasm) | 2-Acyl-sn-glycero-3-phosphoglycerol (n-C14:1) [periplasm] -> 2-Acyl-sn-glycero-3-phosphoglycerol (n-C14:1) [cytosol] | several | - | 222.273.peg.1346 | -
2-Acyl-sn-glycero-3-phosphoglycerol (n-C16:1) transporter via facilitated diffusion (periplasm) | 2-Acyl-sn-glycero-3-phosphoglycerol (n-C16:1) [periplasm] -> 2-Acyl-sn-glycero-3-phosphoglycerol (n-C16:1) [cytosol] | several | - | 222.273.peg.1346 | -
2-Acyl-sn-glycero-3-phosphoglycerol (n-C18:1) transporter via facilitated diffusion (periplasm) | 2-Acyl-sn-glycero-3-phosphoglycerol (n-C18:1) [periplasm] -> 2-Acyl-sn-glycero-3-phosphoglycerol (n-C18:1) [cytosol] | several | - | 222.273.peg.1346 | -
Phosphatidylglycerol transport via ABC system (n-C16:1, periplasm) | Phosphatidylglycerol (dihexadec-9-enoyl, n-C16:1) [cytosol] + ATP [cytosol] + H2O [cytosol] -> H+ [cytosol] + ADP [cytosol] + Phosphate [cytosol] + Phosphatidylglycerol (dihexadec-9-enoyl, n-C16:1) [periplasm] | several | - | 222.273.peg.1954 | -
Phosphatidylglycerophosphate transport via ABC system (n-C12:0, periplasm) | ATP [cytosol] + H2O [cytosol] + Phosphatidylglycerophosphate (didodecanoyl, n-C12:0) [cytosol] -> H+ [cytosol] + ADP [cytosol] + Phosphate [cytosol] + Phosphatidylglycerophosphate (didodecanoyl, n-C12:0) [periplasm] | several | - | 222.273.peg.1954 | -
Phosphatidylglycerophosphate transport via ABC system (n-C16:1, periplasm) | ATP [cytosol] + Phosphatidylglycerophosphate (dihexadec-9-enoyl, n-C16:1) [cytosol] + H2O [cytosol] -> H+ [cytosol] + ADP [cytosol] + Phosphate [cytosol] + Phosphatidylglycerophosphate (dihexadec-9-enoyl, n-C16:1) [periplasm] | several | - | 222.273.peg.1954 | -
Phosphatidylglycerophosphate transport via ABC system (n-C18:1, periplasm) | ATP [cytosol] + H2O [cytosol] + Phosphatidylglycerophosphate (dioctadec-11-enoyl, n-C18:1) [cytosol] -> H+ [cytosol] + ADP [cytosol] + Phosphate [cytosol] + Phosphatidylglycerophosphate (dioctadec-11-enoyl, n-C18:1) [periplasm] | several | - | 222.273.peg.1954 | -